Nucleotide metabolism - Clavibacter phaseoli
KEGG pathway cpha01232
Organism: Clavibacter phaseoli (Prokaryotes > Bacteria > Actinomycetota > Clavibacter)
Derived from the reference map by orthology, which does not show that the pathway is active here.
Class: Pathway map

Deoxyribonucleotide biosynthesis, ADP/GDP/CDP/UDP => dATP/dGTP/dCTP/dUTP (module M00053, complete in this genome):
1) ADP => dADP. dADP + Thioredoxin disulfide + H2O <=> Thioredoxin + ADP (R02017, EC 1.17.4.1). Catalysed by ribonucleoside-diphosphate reductase alpha chain: FGI33_01155; ribonucleoside-diphosphate reductase beta chain: FGI33_01160.
2) dADP <=> dATP. ATP + dADP <=> ADP + dATP (R01137, EC 2.7.4.6). Catalysed by nucleoside-diphosphate kinase: FGI33_05800.
3) New starting compound: GDP => dGDP. dGDP + Thioredoxin disulfide + H2O <=> GDP + Thioredoxin (R02019, EC 1.17.4.1). Catalysed by ribonucleoside-diphosphate reductase alpha chain: FGI33_01155; ribonucleoside-diphosphate reductase beta chain: FGI33_01160.
4) dGDP <=> dGTP. ATP + dGDP <=> ADP + dGTP (R01857, EC 2.7.4.6). Catalysed by nucleoside-diphosphate kinase: FGI33_05800.
5) New starting compound: CDP => dCDP. dCDP + Thioredoxin disulfide + H2O <=> Thioredoxin + CDP (R02024, EC 1.17.4.1). Catalysed by ribonucleoside-diphosphate reductase alpha chain: FGI33_01155; ribonucleoside-diphosphate reductase beta chain: FGI33_01160.
6) dCDP <=> dCTP. ATP + dCDP <=> ADP + dCTP (R02326, EC 2.7.4.6). Catalysed by nucleoside-diphosphate kinase: FGI33_05800.
7) New starting compound: UDP <=> dUDP. dUDP + Thioredoxin disulfide + H2O <=> Thioredoxin + UDP (R02018, EC 1.17.4.1). Catalysed by ribonucleoside-diphosphate reductase alpha chain: FGI33_01155; ribonucleoside-diphosphate reductase beta chain: FGI33_01160.
8) dUDP <=> dUTP. ATP + dUDP <=> ADP + dUTP (R02331, EC 2.7.4.6). Catalysed by nucleoside-diphosphate kinase: FGI33_05800.

Pyrimidine deoxyribonucleotide biosynthesis, UDP => dTTP (module M00938, complete in this genome):
1) UDP <=> dUDP. Reaction R02018 (FGI33_01155, FGI33_01160), as in step 7 of module M00053.
2) dUDP <=> dUTP. Reaction R02331 (FGI33_05800), as in step 8 of module M00053.
3) dUTP => dUMP. dUTP + H2O <=> dUMP + Diphosphate (R02100, EC 3.6.1.23). Catalysed by dUTP diphosphatase: FGI33_04870.
4) dUMP => dTMP. 5,10-Methylenetetrahydrofolate + dUMP + NADPH + H+ <=> Tetrahydrofolate + dTMP + NADP+ (R06613, EC 2.1.1.148). Catalysed by thymidylate synthase (FAD): FGI33_02955.
5) dTMP => dTDP. ATP + dTMP <=> ADP + dTDP (R02094, EC 2.7.4.9). Catalysed by dTMP kinase: FGI33_08680.
6) dTDP <=> dTTP. ATP + dTDP <=> ADP + dTTP (R02093, EC 2.7.4.6). Catalysed by nucleoside-diphosphate kinase: FGI33_05800.

Guanine ribonucleotide biosynthesis, IMP => GDP,GTP (module M00050, complete in this genome):
1) IMP => Xanthosine 5'-phosphate. IMP + NAD+ + H2O <=> Xanthosine 5'-phosphate + NADH + H+ (R01130, EC 1.1.1.205). Catalysed by IMP dehydrogenase: guaB (FGI33_00475), FGI33_00485.
2) Xanthosine 5'-phosphate => GMP. ATP + Xanthosine 5'-phosphate + Ammonia <=> AMP + Diphosphate + GMP (R01230, EC 6.3.5.2). Catalysed by GMP synthase (glutamine-hydrolysing): guaA (FGI33_00510). Alternatively: ATP + Xanthosine 5'-phosphate + L-Glutamine + H2O <=> AMP + Diphosphate + GMP + L-Glutamate (R01231, EC 6.3.5.2). Catalysed by GMP synthase (glutamine-hydrolysing): guaA.
3) GMP <=> GDP. ATP + GMP <=> ADP + GDP (R00332, EC 2.7.4.8). Catalysed by guanylate kinase: FGI33_04240.
4) GDP <=> GTP. ATP + GDP <=> ADP + GTP (R00330, EC 2.7.4.6). Catalysed by nucleoside-diphosphate kinase: FGI33_05800.

Pyrimidine ribonucleotide biosynthesis, UMP => UDP/UTP,CDP/CTP (module M00052, complete in this genome):
1) UMP <=> UDP. ATP + UMP <=> ADP + UDP (R00158, EC 2.7.4.22). Catalysed by uridylate kinase: FGI33_06325.
2) UDP <=> UTP. ATP + UDP <=> ADP + UTP (R00156, EC 2.7.4.6). Catalysed by nucleoside-diphosphate kinase: FGI33_05800.
3) UTP => CTP. ATP + UTP + Ammonia <=> ADP + Orthophosphate + CTP (R00571, EC 6.3.4.2). Catalysed by CTP synthase: FGI33_03230. Alternatively: ATP + UTP + L-Glutamine + H2O <=> ADP + Orthophosphate + CTP + L-Glutamate (R00573, EC 6.3.4.2). Catalysed by CTP synthase: FGI33_03230.
4) CTP <=> CDP. ATP + CDP <=> ADP + CTP (R00570, EC 2.7.4.6). Catalysed by nucleoside-diphosphate kinase: FGI33_05800.

Adenine ribonucleotide biosynthesis, IMP => ADP,ATP (module M00049, complete in this genome):
1) IMP => N6-(1,2-Dicarboxyethyl)-AMP. GTP + IMP + L-Aspartate <=> GDP + Orthophosphate + N6-(1,2-Dicarboxyethyl)-AMP (R01135, EC 6.3.4.4). Catalysed by adenylosuccinate synthase: FGI33_09930.
2) N6-(1,2-Dicarboxyethyl)-AMP => AMP. N6-(1,2-Dicarboxyethyl)-AMP <=> Fumarate + AMP (R01083, EC 4.3.2.2). Catalysed by adenylosuccinate lyase: purB (FGI33_13280).
3) AMP <=> ADP. ATP + AMP <=> 2 ADP (R00127, EC 2.7.4.3). Catalysed by adenylate kinase: FGI33_00295.
4) ADP <=> ATP. ATP + NDP <=> ADP + Nucleoside triphosphate (R00331, EC 2.7.4.6). Catalysed by nucleoside-diphosphate kinase: FGI33_05800.

Adenine ribonucleotide degradation, AMP => Urate (module M00958, partly present):
1) AMP => IMP. Reaction R00181. No gene is listed for this step.
2) IMP => Inosine. IMP + H2O <=> Inosine + Orthophosphate (R01126, EC 3.1.3.5). Catalysed by 5'-nucleotidase: FGI33_07645; 5'-nucleotidase: FGI33_10965.
3) From the substrate of step 1: AMP => Adenosine. AMP + H2O <=> Adenosine + Orthophosphate (R00183, EC 3.1.3.5). Catalysed by 5'-nucleotidase: FGI33_07645; 5'-nucleotidase: FGI33_10965.
4) Adenosine => Inosine. Adenosine + H2O <=> Inosine + Ammonia (R01560, EC 3.5.4.4). Catalysed by adenosine deaminase: FGI33_08380.
5) Inosine <=> Hypoxanthine. Inosine + Orthophosphate <=> Hypoxanthine + alpha-D-Ribose 1-phosphate (R01863, EC 2.4.2.1). Catalysed by purine-nucleoside phosphorylase: FGI33_08350.
6) Hypoxanthine => Xanthine. Reaction R01768 or R01769. No gene is listed for this step.
7) Xanthine => Urate. Reaction R02103 or R02107. No gene is listed for this step.

Guanine ribonucleotide degradation, GMP => Urate (module M00959, partly present):
1) GMP => Guanosine. GMP + H2O <=> Guanosine + Orthophosphate (R01227, EC 3.1.3.5). Catalysed by 5'-nucleotidase: FGI33_07645; 5'-nucleotidase: FGI33_10965.
2) Guanosine <=> Guanine. Guanosine + Orthophosphate <=> Guanine + alpha-D-Ribose 1-phosphate (R02147, EC 2.4.2.1). Catalysed by purine-nucleoside phosphorylase: FGI33_08350.
3) Guanine => Xanthine. Guanine + H2O <=> Xanthine + Ammonia (R01676, EC 3.5.4.3). Catalysed by guanine deaminase: FGI33_03535.
4) Xanthine => Urate. Reaction R02103 or R02107. No gene is listed for this step.

Further reactions:
* Adenine <=> AMP. AMP + Diphosphate <=> Adenine + 5-Phospho-alpha-D-ribose 1-diphosphate (R00190, EC 2.4.2.7). Catalysed by adenine phosphoribosyltransferase: FGI33_02860.
* Adenine => Hypoxanthine. Adenine + H2O <=> Hypoxanthine + Ammonia (R01244, EC 3.5.4.2). Catalysed by adenine deaminase: FGI33_10105.
* Hypoxanthine => IMP. IMP + Diphosphate <=> Hypoxanthine + 5-Phospho-alpha-D-ribose 1-diphosphate (R01132, EC 2.4.2.8). Catalysed by hypoxanthine phosphoribosyltransferase: hpt (FGI33_09115).
* GMP => IMP. IMP + Ammonia + NADP+ <=> GMP + NADPH + H+ (R01134, EC 1.7.1.7). Catalysed by GMP reductase: FGI33_06650.
* dGTP => Deoxyguanosine. dGTP + H2O <=> Deoxyguanosine + Triphosphate (R01856, EC 3.1.5.1). Catalysed by dGTPase: FGI33_05305.
* dGMP => Deoxyguanosine. dGMP + H2O <=> Deoxyguanosine + Orthophosphate (R01968, EC 3.1.3.5). Catalysed by 5'-nucleotidase: FGI33_07645; 5'-nucleotidase: FGI33_10965.
* Deoxyguanosine <=> Guanine. Deoxyguanosine + Orthophosphate <=> Guanine + 2-Deoxy-D-ribose 1-phosphate (R01969, EC 2.4.2.1). Catalysed by purine-nucleoside phosphorylase: FGI33_08350.
* Guanine => GMP. GMP + Diphosphate <=> Guanine + 5-Phospho-alpha-D-ribose 1-diphosphate (R01229, EC 2.4.2.8). Catalysed by hypoxanthine phosphoribosyltransferase: hpt.
* dGMP <=> dGDP. ATP + dGMP <=> ADP + dGDP (R02090, EC 2.7.4.8). Catalysed by guanylate kinase: FGI33_04240.
* Uracil => UMP. UMP + Diphosphate <=> Uracil + 5-Phospho-alpha-D-ribose 1-diphosphate (R00966, EC 2.4.2.9). Catalysed by uracil phosphoribosyltransferase: FGI33_10685; pyrimidine operon attenuation protein / uracil phosphoribosyltransferase: pyrR (FGI33_04205).
* UMP => Uridine. UMP + H2O <=> Uridine + Orthophosphate (R00963, EC 3.1.3.5). Catalysed by 5'-nucleotidase: FGI33_07645; 5'-nucleotidase: FGI33_10965.
* Uridine => Uracil. Uridine + H2O <=> Uracil + D-Ribose (R01080, EC 3.2.2.3). Catalysed by inosine/uridine nucleosidase: FGI33_08385.
* CMP => Cytidine. CMP + H2O <=> Cytidine + Orthophosphate (R00511, EC 3.1.3.5). Catalysed by 5'-nucleotidase: FGI33_07645; 5'-nucleotidase: FGI33_10965.
* CMP <=> CDP. ATP + CMP <=> ADP + CDP (R00512, EC 2.7.4.25). Catalysed by CMP/dCMP kinase: cmk (FGI33_03270).
* Cytidine => Uridine. Cytidine + H2O <=> Uridine + Ammonia (R01878, EC 3.5.4.5). Catalysed by cytidine deaminase: FGI33_08395.
* dUMP => dUDP. ATP + dUMP <=> ADP + dUDP (R02098, EC 2.7.4.9). Catalysed by dTMP kinase: FGI33_08680.
* dUMP => Deoxyuridine. dUMP + H2O <=> Deoxyuridine + Orthophosphate (R02102, EC 3.1.3.5). Catalysed by 5'-nucleotidase: FGI33_07645; 5'-nucleotidase: FGI33_10965.
* Deoxyuridine => dUMP. ATP + Deoxyuridine <=> ADP + dUMP (R02099, EC 2.7.1.21). Catalysed by thymidine kinase: FGI33_08790.
* dCMP => Deoxycytidine. dCMP + H2O <=> Deoxycytidine + Orthophosphate (R01664, EC 3.1.3.5). Catalysed by 5'-nucleotidase: FGI33_07645; 5'-nucleotidase: FGI33_10965.
* dCMP <=> dCDP. ATP + dCMP <=> ADP + dCDP (R01665, EC 2.7.4.25). Catalysed by CMP/dCMP kinase: cmk.
* Deoxycytidine => Deoxyuridine. Deoxycytidine + H2O <=> Deoxyuridine + Ammonia (R02485, EC 3.5.4.5). Catalysed by cytidine deaminase: FGI33_08395.
* dCTP => dUTP. dCTP + H2O <=> dUTP + Ammonia (R02325, EC 3.5.4.13). Catalysed by dCTP deaminase: FGI33_13545.
* dTMP => Thymidine. dTMP + H2O <=> Thymidine + Orthophosphate (R01569, EC 3.1.3.5). Catalysed by 5'-nucleotidase: FGI33_07645; 5'-nucleotidase: FGI33_10965.
* Thymidine => dTMP. ATP + Thymidine <=> ADP + dTMP (R01567, EC 2.7.1.21). Catalysed by thymidine kinase: FGI33_08790.
* Thymidine <=> Thymine. Thymidine + Orthophosphate <=> Thymine + 2-Deoxy-D-ribose 1-phosphate (R01570, EC 2.4.2.4). Catalysed by thymidine phosphorylase: FGI33_08390.
* dTTP => dTMP. dTTP + H2O <=> dTMP + Diphosphate (R11323, EC 3.6.1.-). Catalysed by nucleoside triphosphate pyrophosphatase: FGI33_08330.
* Inosine => Hypoxanthine. Inosine + H2O <=> Hypoxanthine + D-Ribose (R01770, EC 3.2.2.2). Catalysed by inosine/uridine nucleosidase: FGI33_08385.
* Adenosine <=> Adenine. Adenosine + Orthophosphate <=> Adenine + alpha-D-Ribose 1-phosphate (R01561, EC 2.4.2.1). Catalysed by purine-nucleoside phosphorylase: FGI33_08350.
* Xanthine => Xanthosine 5'-phosphate. Xanthosine 5'-phosphate + Diphosphate <=> Xanthine + 5-Phospho-alpha-D-ribose 1-diphosphate (R02142, EC 2.4.2.8). Catalysed by hypoxanthine phosphoribosyltransferase: hpt.
* Xanthosine 5'-phosphate => Xanthosine. Xanthosine 5'-phosphate + H2O <=> Xanthosine + Orthophosphate (R02719, EC 3.1.3.5). Catalysed by 5'-nucleotidase: FGI33_07645; 5'-nucleotidase: FGI33_10965.
* Xanthosine <=> Xanthine. Xanthosine + Orthophosphate <=> Xanthine + alpha-D-Ribose 1-phosphate (R02297, EC 2.4.2.1). Catalysed by purine-nucleoside phosphorylase: FGI33_08350.
* UTP => UMP. UTP + H2O <=> UMP + Diphosphate (R00662, EC 3.6.1.-). Catalysed by nucleoside triphosphate pyrophosphatase: FGI33_08330.
* CTP => CMP. CTP + H2O <=> CMP + Diphosphate (R00515, EC 3.6.1.-). Catalysed by nucleoside triphosphate pyrophosphatase: FGI33_08330.
* XTP => Xanthosine 5'-phosphate. XTP + H2O <=> Xanthosine 5'-phosphate + Diphosphate (R02720, EC 3.6.1.66). Catalysed by XTP/dITP diphosphohydrolase: FGI33_06785.
* dIDP <=> dITP. ATP + dIDP <=> ADP + dITP (R03530, EC 2.7.4.6). Catalysed by nucleoside-diphosphate kinase: FGI33_05800.
* dITP => 2'-Deoxyinosine 5'-phosphate. dITP + H2O <=> 2'-Deoxyinosine 5'-phosphate + Diphosphate (R03531, EC 3.6.1.66). Catalysed by XTP/dITP diphosphohydrolase: FGI33_06785.
* 2'-Deoxyinosine 5'-phosphate => Deoxyinosine. 2'-Deoxyinosine 5'-phosphate + H2O <=> Deoxyinosine + Orthophosphate (R12958, EC 3.1.3.5). Catalysed by 5'-nucleotidase: FGI33_07645; 5'-nucleotidase: FGI33_10965.
* Deoxyinosine <=> Hypoxanthine. Deoxyinosine + Orthophosphate <=> Hypoxanthine + 2-Deoxy-D-ribose 1-phosphate (R02748, EC 2.4.2.1). Catalysed by purine-nucleoside phosphorylase: FGI33_08350.
* IDP <=> ITP. ATP + IDP <=> ADP + ITP (R00722, EC 2.7.4.6). Catalysed by nucleoside-diphosphate kinase: FGI33_05800.
* dAMP <=> dADP. ATP + dAMP <=> ADP + dADP (R01547, EC 2.7.4.3). Catalysed by adenylate kinase: FGI33_00295.
* dAMP => Deoxyadenosine. dAMP + H2O <=> Deoxyadenosine + Orthophosphate (R02088, EC 3.1.3.5). Catalysed by 5'-nucleotidase: FGI33_07645; 5'-nucleotidase: FGI33_10965.
* Deoxyadenosine => Deoxyinosine. Deoxyadenosine + H2O <=> Deoxyinosine + Ammonia (R02556, EC 3.5.4.4). Catalysed by adenosine deaminase: FGI33_08380.
* Deoxyadenosine <=> Adenine. Deoxyadenosine + Orthophosphate <=> Adenine + 2-Deoxy-D-ribose 1-phosphate (R02557, EC 2.4.2.1). Catalysed by purine-nucleoside phosphorylase: FGI33_08350.

Modules complete in this genome:
* Adenine ribonucleotide biosynthesis, IMP => ADP,ATP (M00049)
* Guanine ribonucleotide biosynthesis, IMP => GDP,GTP (M00050)
* Pyrimidine ribonucleotide biosynthesis, UMP => UDP/UTP,CDP/CTP (M00052)
* Deoxyribonucleotide biosynthesis, ADP/GDP/CDP/UDP => dATP/dGTP/dCTP/dUTP (M00053)
* Pyrimidine deoxyribonucleotide biosynthesis, UDP => dTTP (M00938)
